Aminobenzoate degradation in Escherichia coli KTE100
Subsystem of AGORA2 Escherichia coli KTE100, a genome-scale metabolic model of Escherichia coli KTE100, version 2.01. It holds 4 reactions and 6 genes.

1. 4 hydroxybenzoate carboxy lyase phenol forming (4HBZCL)
   4-hydroxybenzoate + H+ ⇌ CO2 + Phenol  (cytosol)
   Genes: A1WK_RS22330

2. 4-Nitrophenyl phosphate phosphohydrolase (4NTPPH2), EC 3.1.3.1, 3.1.3.2, 3.1.3.41
   4-nitrophenyl phosphate(2-) + H2O → H+ + phosphate + 4-Hydroxynitrobenzene, p-Nitrophenol  (cytosol)
   Genes: (WP_000814399.1 or A1WK_RS18795) or WP_016243873.1

3. ATP:anthranilate N-adenylyltransferase (AAT)
   anthranilate + ATP ⇌ N-Adenylylanthranilate + Diphosphate  (cytosol)
   Genes: A1WK_RS20300

4. Acylamide aminohydrolase (BZAMAH), EC 3.5.1.4
   Benzamide + H2O → benzoate + Ammonium  (cytosol)
   Genes: A1WK_RS20050

Genes: A1WK_RS22330, WP_000814399.1, A1WK_RS18795, WP_016243873.1, A1WK_RS20300, A1WK_RS20050